universal_model_io (krotlkpt/D_glgC_FBA): CHONDROITIN SYNTHESIS
Organism: an organism or community that the file does not name
3 reactions.
The model file names no subsystems; reactions are grouped by the subsystem or pathway that their identifiers have in BiGG, VMH, KEGG or MetaCyc, so a group may be only a fragment of its pathway.

1. UDP-D-glucuronate:galactosylgalactosylxylose glucuronosyltransferase, Golgi apparatus (GLCATg_cho)
   (Gal)2-Xyl-L-Ser (protein) + UDP-D-glucuronate => Chondroitin sulfate/heparan sulfate linkage region (GlcA-(Gal)2-Xyl-L-Ser (protein)) + H+ + UDP C9H11N2O12P2  (Golgi apparatus)

2. Alpha-N-acetylglucosaminyltransferase I, Golgi apparatus (GLCNACT1g_cho)
   Chondroitin sulfate/heparan sulfate linkage region (GlcA-(Gal)2-Xyl-L-Ser (protein)) + UDP-N-acetyl-D-glucosamine => H+ + Heparan sulfate, precursor 1 + UDP C9H11N2O12P2  (Golgi apparatus)

3. UDPGal-chondroitin acetylgalactosaminyltransferase I, Golgi (GALNACT1g_cho)
   Chondroitin sulfate/heparan sulfate linkage region (GlcA-(Gal)2-Xyl-L-Ser (protein)) + UDP-N-acetyl-D-galactosamine => Chondroitin sulfate precursor (GalNAc-GlcA-(Gal)2-Xyl-L-Ser (protein)) + H+ + UDP C9H11N2O12P2  (Golgi apparatus)